One subsystem of KBase model GCF_000012585.1, a genome-scale metabolic model of Chlorobium chlorochromatii CaD3: 15 reactions and 11 genes.
The model file names no subsystems; reactions are grouped by the subsystem or pathway that their identifiers have in BiGG, VMH, KEGG or MetaCyc, so a group may be only a fragment of its pathway.

1. L-Tyrosine:2-oxoglutarate aminotransferase, EC 2.6.1.1, 2.6.1.5, 2.6.1.57
   2-Oxoglutarate + L-Tyrosine <=> L-Glutamate + p-hydroxyphenylpyruvate  (cytosol)
   Genes: (CAG_RS07560 and CAG_RS04215 and CAG_RS07550 and CAG_RS05355) or CAG_RS05670

2. Chorismate hydroxymutase, EC 5.4.4.2, 5.4.99.6
   Chorismate <=> Isochorismate  (cytosol)
   Genes: CAG_RS08900 or CAG_RS08900

3. 2-succinyl-5-enolpyruvyl-6-hydroxy-3-cyclohexene-1-carboxylate synthase, EC 2.2.1.9
   2-Oxoglutarate + H+ + Isochorismate => CO2 + 2-Succinyl-5-enolpyruvyl-6-hydroxy-3-cyclohexene-1-carboxylate  (cytosol)
   Genes: CAG_RS08895

4. 2-succinyl-6-hydroxy-2,4-cyclohexadiene-1-carboxylate synthase, EC 4.2.99.20
   2-Succinyl-5-enolpyruvyl-6-hydroxy-3-cyclohexene-1-carboxylate => Pyruvate + SHCHC  (cytosol)
   Genes: CAG_RS08995

5. (1R,6R)-6-hydroxy-2-succinylcyclohexa-2,4-diene-1-carboxylate hydrolyase (2-succinylbenzoate-forming), EC 4.2.1.113
   SHCHC => H2O + Succinylbenzoate  (cytosol)
   Genes: CAG_RS08985

6. O-Succinylbenzoate:CoA ligase (AMP-forming), EC 6.2.1.26
   ATP + CoA + Succinylbenzoate => PPi + AMP + H+ + Succinylbenzoyl-CoA  (cytosol)
   Genes: CAG_RS08765

7. O-Succinylbenzoyl-CoA 1,4-dihydroxy-2-naphthoate-lyase, EC 4.1.3.36
   Succinylbenzoyl-CoA => CoA + 1-4-Dihydroxy-2-naphthoate  (cytosol)
   Genes: CAG_RS08990

8. 4-(2-carboxyphenyl)-4-oxobutanoyl-CoA dehydratase (cyclizing), EC 4.1.3.36
   H+ + Succinylbenzoyl-CoA => H2O + 1,4-Dihydroxy-2-naphthoyl-CoA  (cytosol)
   Genes: CAG_RS08990

9. chorismate pyruvate-lyase (4-hydroxybenzoate-forming), EC 4.1.3.40
   Chorismate => Pyruvate + 4-Hydroxybenzoate  (cytosol)

10. all-trans-octaprenyl-diphosphate:4-hydroxybenzoate 3-octaprenyltransferase, EC 2.5.1.-, 2.5.1.39
   4-Hydroxybenzoate + Farnesylfarnesylgeraniol => PPi + H+ + 3-Octaprenyl-4-hydroxybenzoate  (cytosol)

11. 3-octaprenyl-4-hydroxybenzoate carboxy-lyase, EC 4.1.1.-
   H+ + 3-Octaprenyl-4-hydroxybenzoate => CO2 + 2-Octaprenylphenol  (cytosol)

12. S-adenosyl-L-methionine:3-(all-trans-octaprenyl)benzene-1,2-diol 2-O-methyltransferase, EC 2.1.1.222
   S-Adenosyl-L-methionine + 2-Octaprenyl-6-hydroxyphenol => S-Adenosyl-homocysteine + H+ + 2-Octaprenyl-6-methoxyphenol  (cytosol)

13. rxn03397_c0, EC 2.1.1.201
   S-Adenosyl-L-methionine + 2-Octaprenyl-6-methoxy-1,4-benzoquinone => S-Adenosyl-homocysteine + H+ + 2-Octaprenyl-3-methyl-6-methoxy-1,4-benzoquinone  (cytosol)

14. 2-Octaprenyl-3-methyl-6-methoxy-1,4-benzoquinone ,NADPH2:oxygen oxidoreductase, EC 1.14.13.-
   NADPH + O2 + H+ + 2-Octaprenyl-3-methyl-6-methoxy-1,4-benzoquinone => H2O + NADP + 2-Octaprenyl-3-methyl-5-hydroxy-6-methoxy-1,4-benzoquinone  (cytosol)

15. 3-demethylubiquinone-9 3-o-methyltransferase, EC 2.1.1.64
   S-Adenosyl-L-methionine + 2-Octaprenyl-3-methyl-5-hydroxy-6-methoxy-1,4-benzoquinone => S-Adenosyl-homocysteine + H+ + Ubiquinone-8  (cytosol)

Subsystem: Ubiquinone and other terpenoid-quinone biosynthesis